A KEGG organism pathway
Organism: Adelges cooleyi (spruce gall adelgid) (Eukaryotes > Animals > Insects > other Insecta) (part 2 of 9)
Projected from a reference pathway through KEGG orthologs, so not all of it need apply to this organism.

Reaction sequence 5:
Step 5: From the product of step 3: D-Ribulose 5-phosphate <=> D-Ribose 5-phosphate. D-Ribose 5-phosphate <=> D-Ribulose 5-phosphate (R01056, EC 5.3.1.6). Catalysed by ribose 5-phosphate isomerase A: Rpi (126842167).
Step 6: D-Ribose 5-phosphate + D-Xylulose 5-phosphate <=> Sedoheptulose 7-phosphate + D-Glyceraldehyde 3-phosphate. Sedoheptulose 7-phosphate + D-Glyceraldehyde 3-phosphate <=> D-Ribose 5-phosphate + D-Xylulose 5-phosphate (R01641, EC 2.2.1.1). Catalysed by transketolase: 126836468.
Step 7: Sedoheptulose 7-phosphate + D-Glyceraldehyde 3-phosphate <=> D-Erythrose 4-phosphate + D-Fructose 6-phosphate (R08575, EC 2.2.1.2). Catalysed by transaldolase: Taldo (126844076).
Step 8: D-Erythrose 4-phosphate + D-Xylulose 5-phosphate <=> D-Fructose 6-phosphate + D-Glyceraldehyde 3-phosphate. D-Fructose 6-phosphate + D-Glyceraldehyde 3-phosphate <=> D-Erythrose 4-phosphate + D-Xylulose 5-phosphate (R01067, EC 2.2.1.1). Catalysed by transketolase: 126836468.
Step 9: D-Fructose 6-phosphate <=> alpha-D-Glucose 6-phosphate. alpha-D-Glucose 6-phosphate <=> D-Fructose 6-phosphate (R13199, EC 5.3.1.9). Catalysed by glucose-6-phosphate isomerase: Pgi (126841763).
Step 10: alpha-D-Glucose 6-phosphate <=> beta-D-Glucose 6-phosphate (R02739, EC 5.1.3.15, 5.3.1.9). Catalysed by glucose-6-phosphate 1-epimerase: 126838955; glucose-6-phosphate isomerase: Pgi.

Reaction sequence 6 (genes listed for only part of it):
Step 1: 5-Phospho-alpha-D-ribose 1-diphosphate + L-Glutamine <=> 5-Phosphoribosylamine. 5-Phosphoribosylamine + Diphosphate + L-Glutamate <=> L-Glutamine + 5-Phospho-alpha-D-ribose 1-diphosphate + H2O (R01072, EC 2.4.2.14). Catalysed by amidophosphoribosyltransferase: 126847074.
Step 2: 5-Phosphoribosylamine <=> 5'-Phosphoribosylglycinamide. ATP + 5-Phosphoribosylamine + Glycine <=> ADP + Orthophosphate + 5'-Phosphoribosylglycinamide (R04144, EC 6.3.4.13). Catalysed by phosphoribosylamine--glycine ligase / phosphoribosylglycinamide formyltransferase / phosphoribosylformylglycinamidine cyclo-ligase: Gart (126841930).
Step 3: 5'-Phosphoribosylglycinamide <=> 5'-Phosphoribosyl-N-formylglycinamide. 10-Formyltetrahydrofolate + 5'-Phosphoribosylglycinamide <=> Tetrahydrofolate + 5'-Phosphoribosyl-N-formylglycinamide (R04325, EC 2.1.2.2). Catalysed by phosphoribosylamine--glycine ligase / phosphoribosylglycinamide formyltransferase / phosphoribosylformylglycinamidine cyclo-ligase: Gart.
Step 4: 5'-Phosphoribosyl-N-formylglycinamide <=> 2-(Formamido)-N1-(5'-phosphoribosyl)acetamidine. ATP + 5'-Phosphoribosyl-N-formylglycinamide + L-Glutamine + H2O <=> ADP + Orthophosphate + 2-(Formamido)-N1-(5'-phosphoribosyl)acetamidine + L-Glutamate (R04463, EC 6.3.5.3). Catalysed by phosphoribosylformylglycinamidine synthase: Pfas (126846748).
Step 5: 2-(Formamido)-N1-(5'-phosphoribosyl)acetamidine <=> Aminoimidazole ribotide. ATP + 2-(Formamido)-N1-(5'-phosphoribosyl)acetamidine <=> ADP + Orthophosphate + Aminoimidazole ribotide (R04208, EC 6.3.3.1). Catalysed by phosphoribosylamine--glycine ligase / phosphoribosylglycinamide formyltransferase / phosphoribosylformylglycinamidine cyclo-ligase: Gart.
Step 6: Aminoimidazole ribotide <=> 5-Carboxyamino-1-(5-phospho-D-ribosyl)imidazole. Reaction R07404. No gene is listed for this step.
Step 7: 5-Carboxyamino-1-(5-phospho-D-ribosyl)imidazole <=> 1-(5-Phospho-D-ribosyl)-5-amino-4-imidazolecarboxylate. Reaction R07405. No gene is listed for this step.
Alternative to steps 6-7: Aminoimidazole ribotide <=> 1-(5-Phospho-D-ribosyl)-5-amino-4-imidazolecarboxylate. 1-(5-Phospho-D-ribosyl)-5-amino-4-imidazolecarboxylate <=> Aminoimidazole ribotide + CO2 (R04209, EC 4.1.1.21). Catalysed by phosphoribosylaminoimidazole carboxylase / phosphoribosylaminoimidazole-succinocarboxamide synthase: Paics (126847076).
Step 8: 1-(5-Phospho-D-ribosyl)-5-amino-4-imidazolecarboxylate <=> 1-(5'-Phosphoribosyl)-5-amino-4-(N-succinocarboxamide)-imidazole. ATP + 1-(5-Phospho-D-ribosyl)-5-amino-4-imidazolecarboxylate + L-Aspartate <=> ADP + Orthophosphate + 1-(5'-Phosphoribosyl)-5-amino-4-(N-succinocarboxamide)-imidazole (R04591, EC 6.3.2.6). Catalysed by phosphoribosylaminoimidazole carboxylase / phosphoribosylaminoimidazole-succinocarboxamide synthase: Paics.
Step 9: 1-(5'-Phosphoribosyl)-5-amino-4-(N-succinocarboxamide)-imidazole <=> 1-(5'-Phosphoribosyl)-5-amino-4-imidazolecarboxamide. 1-(5'-Phosphoribosyl)-5-amino-4-(N-succinocarboxamide)-imidazole <=> Fumarate + 1-(5'-Phosphoribosyl)-5-amino-4-imidazolecarboxamide (R04559, EC 4.3.2.2). Catalysed by adenylosuccinate lyase: Adsl (126835311).
Step 10: 1-(5'-Phosphoribosyl)-5-amino-4-imidazolecarboxamide <=> 1-(5'-Phosphoribosyl)-5-formamido-4-imidazolecarboxamide. 10-Formyltetrahydrofolate + 1-(5'-Phosphoribosyl)-5-amino-4-imidazolecarboxamide <=> Tetrahydrofolate + 1-(5'-Phosphoribosyl)-5-formamido-4-imidazolecarboxamide (R04560, EC 2.1.2.3). Catalysed by phosphoribosylaminoimidazolecarboxamide formyltransferase / IMP cyclohydrolase: 126834707.
Step 11: 1-(5'-Phosphoribosyl)-5-formamido-4-imidazolecarboxamide <=> IMP. IMP + H2O <=> 1-(5'-Phosphoribosyl)-5-formamido-4-imidazolecarboxamide (R01127, EC 3.5.4.10). Catalysed by phosphoribosylaminoimidazolecarboxamide formyltransferase / IMP cyclohydrolase: 126834707.

Reaction sequence 7:
Step 1: alpha-D-Glucose <=> alpha-D-Glucose 6-phosphate. ATP + alpha-D-Glucose <=> ADP + alpha-D-Glucose 6-phosphate (R01786, EC 2.7.1.1). Catalysed by hexokinase: Hex-A (126833511), 126839778, 126844705.
Step 2: alpha-D-Glucose 6-phosphate <=> D-Fructose 6-phosphate. Reaction R13199 (Pgi), as in step 9 of reaction sequence 5.
Step 3: D-Fructose 6-phosphate <=> D-Fructose 1,6-bisphosphate. ATP + D-Fructose 6-phosphate <=> ADP + D-Fructose 1,6-bisphosphate (R00756, EC 2.7.1.11). Catalysed by 6-phosphofructokinase 1: 126844424, Pfk (126845858).
Step 4: D-Fructose 1,6-bisphosphate <=> Glycerone phosphate + D-Glyceraldehyde 3-phosphate (R01068, EC 4.1.2.13). Catalysed by fructose-bisphosphate aldolase, class I: Ald1 (126841793).
Step 5: Glycerone phosphate <=> D-Glyceraldehyde 3-phosphate. D-Glyceraldehyde 3-phosphate <=> Glycerone phosphate (R01015, EC 5.3.1.1). Catalysed by triosephosphate isomerase (TIM): Tpi (126839046).
Step 6: D-Glyceraldehyde 3-phosphate <=> 3-Phospho-D-glyceroyl phosphate. D-Glyceraldehyde 3-phosphate + Orthophosphate + NAD+ <=> 3-Phospho-D-glyceroyl phosphate + NADH + H+ (R01061, EC 1.2.1.12). Catalysed by glyceraldehyde 3-phosphate dehydrogenase (phosphorylating): 126836156, 126844722, 126844800, 126845422, 126846160.
Step 7: 3-Phospho-D-glyceroyl phosphate <=> 3-Phospho-D-glycerate. ATP + 3-Phospho-D-glycerate <=> ADP + 3-Phospho-D-glyceroyl phosphate (R01512, EC 2.7.2.3). Catalysed by phosphoglycerate kinase: Pgk (126835670), 126839947, 126839948, 126839949.
Step 8: 3-Phospho-D-glycerate <=> 2-Phospho-D-glycerate. 2-Phospho-D-glycerate <=> 3-Phospho-D-glycerate (R01518, EC 5.4.2.11). Catalysed by 2,3-bisphosphoglycerate-dependent phosphoglycerate mutase: 126833402, 126833950, 126836907, 126841397, 126844125, 126847866, 126847867.
Step 9: 2-Phospho-D-glycerate <=> Phosphoenolpyruvate. 2-Phospho-D-glycerate <=> Phosphoenolpyruvate + H2O (R00658, EC 4.2.1.11). Catalysed by enolase 1/2/3: 126837129, 126837140, 126841962.
Step 10: Phosphoenolpyruvate <=> Pyruvate. ATP + Pyruvate <=> ADP + Phosphoenolpyruvate (R00200, EC 2.7.1.40). Catalysed by pyruvate kinase: 126832925, 126845429, 126847665.

Reaction sequence 8:
Step 1: L-Leucine <=> 4-Methyl-2-oxopentanoate. L-Leucine + 2-Oxoglutarate <=> 4-Methyl-2-oxopentanoate + L-Glutamate (R01090, EC 2.6.1.42). Catalysed by branched-chain amino acid aminotransferase: Bcat (126846754).
Step 2: 4-Methyl-2-oxopentanoate + Enzyme N6-(lipoyl)lysine => [Dihydrolipoyllysine-residue (2-methylpropanoyl)transferase] S-(3-methylbutanoyl)dihydrolipoyllysine. 4-Methyl-2-oxopentanoate + Thiamin diphosphate <=> 3-Methyl-1-hydroxybutyl-ThPP + CO2 (R07601, EC 1.2.4.4). Catalysed by 2-oxoisovalerate dehydrogenase E1 component subunit alpha: BckdhA (126833961); 2-oxoisovalerate dehydrogenase E1 component subunit beta: BckdhB (126838080). Then: 3-Methyl-1-hydroxybutyl-ThPP + Enzyme N6-(lipoyl)lysine <=> [Dihydrolipoyllysine-residue (2-methylpropanoyl)transferase] S-(3-methylbutanoyl)dihydrolipoyllysine + Thiamin diphosphate (R07602, EC 1.2.4.4). Catalysed by 2-oxoisovalerate dehydrogenase E1 component subunit alpha: BckdhA; 2-oxoisovalerate dehydrogenase E1 component subunit beta: BckdhB.
Step 3: [Dihydrolipoyllysine-residue (2-methylpropanoyl)transferase] S-(3-methylbutanoyl)dihydrolipoyllysine <=> 3-Methylbutanoyl-CoA + Enzyme N6-(dihydrolipoyl)lysine. 3-Methylbutanoyl-CoA + Enzyme N6-(dihydrolipoyl)lysine <=> CoA + [Dihydrolipoyllysine-residue (2-methylpropanoyl)transferase] S-(3-methylbutanoyl)dihydrolipoyllysine (R04097, EC 2.3.1.168). Catalysed by 2-oxoisovalerate dehydrogenase E2 component (dihydrolipoyl transacylase): Dbct (126838613).
Step 4: Enzyme N6-(dihydrolipoyl)lysine <=> Enzyme N6-(lipoyl)lysine. Reaction R07618 (126839212), as in step 6 of reaction sequence 4.
Step 5: From the product of step 3: 3-Methylbutanoyl-CoA <=> 3-Methylcrotonyl-CoA. 3-Methylbutanoyl-CoA + FAD <=> 3-Methylcrotonyl-CoA + FADH2 (R04095, EC 1.3.8.4, 1.3.8.7). Catalysed by acyl-CoA dehydrogenase: Mcad; isovaleryl-CoA dehydrogenase: 126841122.
Step 6: 3-Methylcrotonyl-CoA <=> 3-Methylglutaconyl-CoA. ATP + 3-Methylcrotonyl-CoA + HCO3- <=> ADP + Orthophosphate + 3-Methylglutaconyl-CoA (R04138, EC 6.4.1.4). Catalysed by 3-methylcrotonyl-CoA carboxylase alpha subunit: Mccc1 (126834145); 3-methylcrotonyl-CoA carboxylase beta subunit: Mccc2 (126837325).
Step 7: 3-Methylglutaconyl-CoA <=> (S)-3-Hydroxy-3-methylglutaryl-CoA. (S)-3-Hydroxy-3-methylglutaryl-CoA <=> 3-Methylglutaconyl-CoA + H2O (R02085, EC 4.2.1.18). Catalysed by methylglutaconyl-CoA hydratase: 126834525.
Step 8: (S)-3-Hydroxy-3-methylglutaryl-CoA <=> Acetoacetate. (S)-3-Hydroxy-3-methylglutaryl-CoA <=> Acetyl-CoA + Acetoacetate (R01360, EC 4.1.3.4). Catalysed by hydroxymethylglutaryl-CoA lyase: 126840620.

Reaction sequence 9:
Step 1: Oxaloacetate <=> Phosphoenolpyruvate. GTP + Oxaloacetate <=> GDP + Phosphoenolpyruvate + CO2 (R00431, EC 4.1.1.32). Catalysed by phosphoenolpyruvate carboxykinase (GTP): 126833978. Alternatively: ITP + Oxaloacetate <=> IDP + Phosphoenolpyruvate + CO2 (R00726, EC 4.1.1.32). Catalysed by phosphoenolpyruvate carboxykinase (GTP): 126833978.
Step 2: Phosphoenolpyruvate <=> 2-Phospho-D-glycerate. Reaction R00658 (126837129, 126837140, 126841962), as in step 9 of reaction sequence 7.
Step 3: 2-Phospho-D-glycerate <=> 3-Phospho-D-glycerate. Reaction R01518 (126833402, 126833950, 126836907, 126841397, 126844125, 126847866, 126847867), as in step 8 of reaction sequence 7.
Step 4: 3-Phospho-D-glycerate <=> 3-Phospho-D-glyceroyl phosphate. Reaction R01512 (Pgk, 126839947, 126839948, 126839949), as in step 7 of reaction sequence 7.
Step 5: 3-Phospho-D-glyceroyl phosphate <=> D-Glyceraldehyde 3-phosphate. Reaction R01061 (126836156, 126844722, 126844800, 126845422, 126846160), as in step 6 of reaction sequence 7.
Step 6: D-Glyceraldehyde 3-phosphate <=> Glycerone phosphate. Reaction R01015 (Tpi), as in step 5 of reaction sequence 7.
Step 7: Glycerone phosphate + D-Glyceraldehyde 3-phosphate <=> D-Fructose 1,6-bisphosphate. Reaction R01068 (Ald1), as in step 4 of reaction sequence 7.
Step 8: D-Fructose 1,6-bisphosphate <=> D-Fructose 6-phosphate. D-Fructose 1,6-bisphosphate + H2O <=> D-Fructose 6-phosphate + Orthophosphate (R00762, EC 3.1.3.11). Catalysed by fructose-1,6-bisphosphatase I: fbp (126834920).

Reaction sequence 10:
Step 1: UDP-glucose <=> UDP-glucuronate. UDP-glucose + H2O + 2 NAD+ <=> UDP-glucuronate + 2 NADH + 2 H+ (R00286, EC 1.1.1.22). Catalysed by UDPglucose 6-dehydrogenase: sgl (126846499).
Step 2: UDP-glucuronate <=> beta-D-Glucuronoside. UDP-glucuronate + ROH <=> UDP + beta-D-Glucuronoside (R01383, EC 2.4.1.17). Catalysed by glucuronosyltransferase: 126832861, 126832862, 126832863, 126832864, 126832913, 126834576, 126834745, 126835293, 126835305, 126835306, 126835711, 126835713, 126836114, 126836251, 126836435, 126837003, 126837341, 126837468, 126837470, 126837474, 126837476, 126839967, 126840675, 126840724, 126841045, 126841570, 126841571, 126841581, 126841582, 126841583, 126841585, 126841586, 126843889, 126845515, 126845733, 126845963, 126845964, 126846360, 126847566.
Step 3: beta-D-Glucuronoside <=> D-Glucuronate. H2O + beta-D-Glucuronoside <=> D-Glucuronate + Alcohol (R01478, EC 3.2.1.31). Catalysed by beta-glucuronidase: 126843560, 126847140.
Step 4: D-Glucuronate <=> L-Gulonate. L-Gulonate + NADP+ <=> D-Glucuronate + NADPH + H+ (R01481, EC 1.1.1.2). Catalysed by alcohol dehydrogenase (NADP+): 126833799.
Step 5: L-Gulonate <=> 3-Dehydro-L-gulonate. L-Gulonate + NAD+ <=> 3-Dehydro-L-gulonate + NADH + H+ (R02640, EC 1.1.1.45). Catalysed by L-gulonate 3-dehydrogenase: 126846632.
Step 6: 3-Dehydro-L-gulonate <=> L-Xylulose. 3-Dehydro-L-gulonate <=> L-Xylulose + CO2 (R01905, EC 4.1.1.34). Catalysed by dehydro-L-gulonate decarboxylase: 126838400.
Step 7: L-Xylulose <=> Xylitol. Xylitol + NADP+ <=> L-Xylulose + NADPH + H+ (R01904, EC 1.1.1.10). Catalysed by L-xylulose reductase: 126834373, 126834693, 126834797.
Step 8: Xylitol <=> D-Xylulose. Xylitol + NAD+ <=> D-Xylulose + NADH + H+ (R01896, EC 1.1.1.14). Catalysed by L-iditol 2-dehydrogenase: 126835692.
Step 9: D-Xylulose <=> D-Xylulose 5-phosphate. ATP + D-Xylulose <=> ADP + D-Xylulose 5-phosphate (R01639, EC 2.7.1.17). Catalysed by xylulokinase: 126840383.

Reaction sequence 11:
Step 1: ADP <=> dADP. dADP + Thioredoxin disulfide + H2O <=> Thioredoxin + ADP (R02017, EC 1.17.4.1). Catalysed by ribonucleoside-diphosphate reductase subunit M1: 126833305, RnrL (126833958); ribonucleoside-diphosphate reductase subunit M2: 126837155, 126841308, 126844849.
Step 2: dADP <=> dATP. ATP + dADP <=> ADP + dATP (R01137, EC 2.7.4.6). Catalysed by nucleoside-diphosphate kinase: 126835341, 126835343, 126835344, 126835345, 126835448, 126837688.
Step 3: New starting compound: GDP <=> dGDP. dGDP + Thioredoxin disulfide + H2O <=> GDP + Thioredoxin (R02019, EC 1.17.4.1). Catalysed by ribonucleoside-diphosphate reductase subunit M1: 126833305, RnrL; ribonucleoside-diphosphate reductase subunit M2: 126837155, 126841308, 126844849.
Step 4: dGDP <=> dGTP. ATP + dGDP <=> ADP + dGTP (R01857, EC 2.7.4.6). Catalysed by nucleoside-diphosphate kinase: 126835341, 126835343, 126835344, 126835345, 126835448, 126837688.
Step 5: New starting compound: CDP <=> dCDP. dCDP + Thioredoxin disulfide + H2O <=> Thioredoxin + CDP (R02024, EC 1.17.4.1). Catalysed by ribonucleoside-diphosphate reductase subunit M1: 126833305, RnrL; ribonucleoside-diphosphate reductase subunit M2: 126837155, 126841308, 126844849.
Step 6: dCDP <=> dCTP. ATP + dCDP <=> ADP + dCTP (R02326, EC 2.7.4.6). Catalysed by nucleoside-diphosphate kinase: 126835341, 126835343, 126835344, 126835345, 126835448, 126837688.
Step 7: New starting compound: UDP <=> dUDP. dUDP + Thioredoxin disulfide + H2O <=> Thioredoxin + UDP (R02018, EC 1.17.4.1). Catalysed by ribonucleoside-diphosphate reductase subunit M1: 126833305, RnrL; ribonucleoside-diphosphate reductase subunit M2: 126837155, 126841308, 126844849.
Step 8: dUDP <=> dUTP. ATP + dUDP <=> ADP + dUTP (R02331, EC 2.7.4.6). Catalysed by nucleoside-diphosphate kinase: 126835341, 126835343, 126835344, 126835345, 126835448, 126837688.

Reaction sequence 12:
Step 1: (6Z,9Z,12Z,15Z,18Z,21Z)-Tetracosahexaenoyl-CoA => (2E,6Z,9Z,12Z,15Z,18Z,21Z)-Tetracosaheptaenoyl-CoA. (6Z,9Z,12Z,15Z,18Z,21Z)-Tetracosahexaenoyl-CoA + Oxygen <=> (2E,6Z,9Z,12Z,15Z,18Z,21Z)-Tetracosaheptaenoyl-CoA + Hydrogen peroxide (R07934, EC 1.3.3.6). Catalysed by acyl-CoA oxidase: 126835365, 126835366, 126835367, 126837651, 126842078, 126842079.
Step 2: (2E,6Z,9Z,12Z,15Z,18Z,21Z)-Tetracosaheptaenoyl-CoA => (3R,6Z,9Z,12Z,15Z,18Z,21Z)-3-Hydroxytetracosahexaenoyl-CoA. (3R,6Z,9Z,12Z,15Z,18Z,21Z)-3-Hydroxytetracosahexaenoyl-CoA <=> (2E,6Z,9Z,12Z,15Z,18Z,21Z)-Tetracosaheptaenoyl-CoA + H2O (R07935, EC 4.2.1.119). Catalysed by (3R)-3-hydroxyacyl-CoA dehydrogenase / 3a,7a,12a-trihydroxy-5b-cholest-24-enoyl-CoA hydratase / enoyl-CoA hydratase 2: 126841153.
Step 3: (3R,6Z,9Z,12Z,15Z,18Z,21Z)-3-Hydroxytetracosahexaenoyl-CoA => (6Z,9Z,12Z,15Z,18Z,21Z)-3-Oxotetracosahexaenoyl-CoA. (3R,6Z,9Z,12Z,15Z,18Z,21Z)-3-Hydroxytetracosahexaenoyl-CoA + NAD+ <=> (6Z,9Z,12Z,15Z,18Z,21Z)-3-Oxotetracosahexaenoyl-CoA + NADH + H+ (R07936, EC 1.1.1.-). Catalysed by (3R)-3-hydroxyacyl-CoA dehydrogenase / 3a,7a,12a-trihydroxy-5b-cholest-24-enoyl-CoA hydratase / enoyl-CoA hydratase 2: 126841153.
Step 4: (6Z,9Z,12Z,15Z,18Z,21Z)-3-Oxotetracosahexaenoyl-CoA => (4Z,7Z,10Z,13Z,16Z,19Z)-Docosahexaenoyl-CoA. (4Z,7Z,10Z,13Z,16Z,19Z)-Docosahexaenoyl-CoA + Acetyl-CoA <=> CoA + (6Z,9Z,12Z,15Z,18Z,21Z)-3-Oxotetracosahexaenoyl-CoA (R07937, EC 2.3.1.176). Catalysed by sterol carrier protein 2: 126836746.
Step 5: New starting compound: (6Z,9Z,12Z,15Z,18Z)-Tetracosapentaenoyl-CoA => (2E,6Z,9Z,12Z,15Z,18Z)-Tetracosahexaenoyl-CoA. (6Z,9Z,12Z,15Z,18Z)-Tetracosapentaenoyl-CoA + Oxygen <=> (2E,6Z,9Z,12Z,15Z,18Z)-Tetracosahexaenoyl-CoA + Hydrogen peroxide (R07950, EC 1.3.3.6). Catalysed by acyl-CoA oxidase: 126835365, 126835366, 126835367, 126837651, 126842078, 126842079.
Step 6: (2E,6Z,9Z,12Z,15Z,18Z)-Tetracosahexaenoyl-CoA => (3R,6Z,9Z,12Z,15Z,18Z)-3-Hydroxytetracosapentaenoyl-CoA. (3R,6Z,9Z,12Z,15Z,18Z)-3-Hydroxytetracosapentaenoyl-CoA <=> (2E,6Z,9Z,12Z,15Z,18Z)-Tetracosahexaenoyl-CoA + H2O (R07951, EC 4.2.1.119). Catalysed by (3R)-3-hydroxyacyl-CoA dehydrogenase / 3a,7a,12a-trihydroxy-5b-cholest-24-enoyl-CoA hydratase / enoyl-CoA hydratase 2: 126841153.
Step 7: (3R,6Z,9Z,12Z,15Z,18Z)-3-Hydroxytetracosapentaenoyl-CoA => (6Z,9Z,12Z,15Z,18Z)-3-Oxotetracosapentaenoyl-CoA. (3R,6Z,9Z,12Z,15Z,18Z)-3-Hydroxytetracosapentaenoyl-CoA + NAD+ <=> (6Z,9Z,12Z,15Z,18Z)-3-Oxotetracosapentaenoyl-CoA + NADH + H+ (R07952, EC 1.1.1.-). Catalysed by (3R)-3-hydroxyacyl-CoA dehydrogenase / 3a,7a,12a-trihydroxy-5b-cholest-24-enoyl-CoA hydratase / enoyl-CoA hydratase 2: 126841153.
Step 8: (6Z,9Z,12Z,15Z,18Z)-3-Oxotetracosapentaenoyl-CoA => (4Z,7Z,10Z,13Z,16Z)-Docosapentaenoyl-CoA. (4Z,7Z,10Z,13Z,16Z)-Docosapentaenoyl-CoA + Acetyl-CoA <=> CoA + (6Z,9Z,12Z,15Z,18Z)-3-Oxotetracosapentaenoyl-CoA (R07953, EC 2.3.1.176). Catalysed by sterol carrier protein 2: 126836746.

Reaction sequence 13:
Step 1: Glycine <=> 5-Aminolevulinate. Succinyl-CoA + Glycine <=> 5-Aminolevulinate + CoA + CO2 (R00830, EC 2.3.1.37). Catalysed by 5-aminolevulinate synthase: Alas (126836850).
Step 2: 5-Aminolevulinate <=> Porphobilinogen. 2 5-Aminolevulinate <=> Porphobilinogen + 2 H2O (R00036, EC 4.2.1.24). Catalysed by porphobilinogen synthase: 126833966.
Step 3: Porphobilinogen <=> Hydroxymethylbilane. 4 Porphobilinogen + H2O <=> Hydroxymethylbilane + 4 Ammonia (R00084, EC 2.5.1.61). Catalysed by hydroxymethylbilane synthase: l(3)02640 (126832748).
Step 4: Hydroxymethylbilane <=> Uroporphyrinogen III. Hydroxymethylbilane <=> Uroporphyrinogen III + H2O (R03165, EC 4.2.1.75). Catalysed by uroporphyrinogen-III synthase: 126843779.
Step 5: Uroporphyrinogen III <=> Coproporphyrinogen III. Uroporphyrinogen III <=> Coproporphyrinogen III + 4 CO2 (R03197, EC 4.1.1.37). Catalysed by uroporphyrinogen decarboxylase: Urod (126840482).
Step 6: Coproporphyrinogen III <=> Protoporphyrinogen IX. Coproporphyrinogen III + Oxygen <=> Protoporphyrinogen IX + 2 CO2 + 2 H2O (R03220, EC 1.3.3.3). Catalysed by coproporphyrinogen III oxidase: Coprox (126846252).
Step 7: Protoporphyrinogen IX <=> Protoporphyrin. Protoporphyrinogen IX + 3 Oxygen <=> Protoporphyrin + 3 Hydrogen peroxide (R03222, EC 1.3.3.4). Catalysed by protoporphyrinogen/coproporphyrinogen III oxidase: Ppox (126844541).
Step 8: Protoporphyrin <=> Heme. Protoporphyrin + Fe2+ <=> Heme + 2 H+ (R00310, EC 4.98.1.1). Catalysed by protoporphyrin/coproporphyrin ferrochelatase: FeCH (126833193).

Reaction sequence 14 (genes listed for only part of it):
Step 1: 4-Hydroxybenzoate + all-trans-Polyprenyl diphosphate <=> 4-Hydroxy-3-polyprenylbenzoate. all-trans-Polyprenyl diphosphate + 4-Hydroxybenzoate <=> 4-Hydroxy-3-polyprenylbenzoate + Diphosphate (R05000, EC 2.5.1.39). Catalysed by 4-hydroxybenzoate polyprenyltransferase: Coq2 (126846282).
Step 2: 4-Hydroxy-3-polyprenylbenzoate <=> 3,4-Dihydroxy-5-polyprenylbenzoate. 4-Hydroxy-3-polyprenylbenzoate + 2 Reduced [2Fe-2S] ferredoxin + Oxygen + 2 H+ <=> 3,4-Dihydroxy-5-polyprenylbenzoate + 2 Oxidized [2Fe-2S] ferredoxin + H2O (R08770, EC 1.14.15.45). Catalysed by 4-hydroxy-3-polyprenylbenzoate 5-hydroxylase / 2-methoxy-6-polyprenylphenol 4-hydroxylase: Coq6 (126834076).
Step 3: 3,4-Dihydroxy-5-polyprenylbenzoate <=> 3-Methoxy-4-hydroxy-5-polyprenylbenzoate. 3,4-Dihydroxy-5-polyprenylbenzoate + S-Adenosyl-L-methionine <=> 3-Methoxy-4-hydroxy-5-polyprenylbenzoate + S-Adenosyl-L-homocysteine (R08771, EC 2.1.1.114). Catalysed by polyprenyldihydroxybenzoate methyltransferase / 3-demethylubiquinol 3-O-methyltransferase: Coq3 (126834190).
Step 4: 3-Methoxy-4-hydroxy-5-polyprenylbenzoate <=> 2-Polyprenyl-6-methoxyphenol. 3-Methoxy-4-hydroxy-5-polyprenylbenzoate <=> 2-Polyprenyl-6-methoxyphenol + CO2 (R08772, EC 4.1.1.130). Catalysed by 4-hydroxy-3-methoxy-5-polyprenylbenzoate decarboxylase: Coq4 (126840448).
Step 5: 2-Polyprenyl-6-methoxyphenol <=> 2-Methoxy-6-all-trans-polyprenyl-1,4-benzoquinol. 2-Polyprenyl-6-methoxyphenol + 2 Reduced [2Fe-2S] ferredoxin + Oxygen + 2 H+ <=> 2-Methoxy-6-all-trans-polyprenyl-1,4-benzoquinol + 2 Oxidized [2Fe-2S] ferredoxin + H2O (R13426, EC 1.14.15.46). Catalysed by 4-hydroxy-3-polyprenylbenzoate 5-hydroxylase / 2-methoxy-6-polyprenylphenol 4-hydroxylase: Coq6.
Step 6: 2-Methoxy-6-all-trans-polyprenyl-1,4-benzoquinol <=> 5-Methoxy-2-methyl-3-(all-trans-polyprenyl)benzene-1,4-diol. S-Adenosyl-L-methionine + 2-Methoxy-6-all-trans-polyprenyl-1,4-benzoquinol <=> S-Adenosyl-L-homocysteine + 5-Methoxy-2-methyl-3-(all-trans-polyprenyl)benzene-1,4-diol (R09737, EC 2.1.1.201). Catalysed by 2-methoxy-6-polyprenyl-1,4-benzoquinol methylase: Coq5 (126846713).
Step 7: 5-Methoxy-2-methyl-3-(all-trans-polyprenyl)benzene-1,4-diol => 2-Polyprenyl-3-methyl-6-methoxy-1,4-benzoquinone. Reaction R13456. No gene is listed for this step.
Step 8: 2-Polyprenyl-3-methyl-6-methoxy-1,4-benzoquinone <=> 2-Polyprenyl-3-methyl-5-hydroxy-6-methoxy-1,4-benzoquinone. 2-Polyprenyl-3-methyl-6-methoxy-1,4-benzoquinone + NADH + Oxygen <=> 2-Polyprenyl-3-methyl-5-hydroxy-6-methoxy-1,4-benzoquinone + NAD+ + H2O (R13408, EC 1.14.13.253). Catalysed by 3-demethoxyubiquinone 3-hydroxylase (NADH): Coq7 (126836148).
Step 9: 2-Polyprenyl-3-methyl-5-hydroxy-6-methoxy-1,4-benzoquinone <=> Ubiquinone. 2-Polyprenyl-3-methyl-5-hydroxy-6-methoxy-1,4-benzoquinone + S-Adenosyl-L-methionine <=> Ubiquinone + S-Adenosyl-L-homocysteine (R08781, EC 2.1.1.64). Catalysed by polyprenyldihydroxybenzoate methyltransferase / 3-demethylubiquinol 3-O-methyltransferase: Coq3.

Reaction sequence 15:
Step 1: Acetyl-CoA <=> Acetoacetyl-CoA. Reaction R00238 (Acat1, Acat2, yip2, Mtpbeta), as in step 28 of reaction sequence 2.
Step 2: Acetoacetyl-CoA + Acetyl-CoA <=> (S)-3-Hydroxy-3-methylglutaryl-CoA. (S)-3-Hydroxy-3-methylglutaryl-CoA + CoA <=> Acetyl-CoA + H2O + Acetoacetyl-CoA (R01978, EC 2.3.3.10). Catalysed by hydroxymethylglutaryl-CoA synthase: 126839035.
Step 3: (S)-3-Hydroxy-3-methylglutaryl-CoA <=> (R)-Mevalonate. (R)-Mevalonate + CoA + 2 NADP+ <=> (S)-3-Hydroxy-3-methylglutaryl-CoA + 2 NADPH + 2 H+ (R02082, EC 1.1.1.34). Catalysed by hydroxymethylglutaryl-CoA reductase (NADPH): Hmgcr (126836171).
Step 4: (R)-Mevalonate <=> (R)-5-Phosphomevalonate. ATP + (R)-Mevalonate <=> ADP + (R)-5-Phosphomevalonate (R02245, EC 2.7.1.36). Catalysed by mevalonate kinase: 126834375.
Step 5: (R)-5-Phosphomevalonate <=> (R)-5-Diphosphomevalonate. ATP + (R)-5-Phosphomevalonate <=> ADP + (R)-5-Diphosphomevalonate (R03245, EC 2.7.4.2). Catalysed by phosphomevalonate kinase: 126833145.
Step 6: (R)-5-Diphosphomevalonate <=> Isopentenyl diphosphate. ATP + (R)-5-Diphosphomevalonate <=> ADP + Orthophosphate + Isopentenyl diphosphate + CO2 (R01121, EC 4.1.1.33). Catalysed by diphosphomevalonate decarboxylase: Mvd (126835359).
Step 7: Isopentenyl diphosphate <=> Dimethylallyl diphosphate (R01123, EC 5.3.3.2). Catalysed by isopentenyl-diphosphate Delta-isomerase: Idi (126841359).

Reaction sequence 16:
Step 1: Uracil <=> 5,6-Dihydrouracil. 5,6-Dihydrouracil + NADP+ <=> Uracil + NADPH + H+ (R00978, EC 1.3.1.2). Catalysed by dihydropyrimidine dehydrogenase (NADP+): su(r) (126836944).
Step 2: 5,6-Dihydrouracil <=> 3-Ureidopropionate. 5,6-Dihydrouracil + H2O <=> 3-Ureidopropionate (R02269, EC 3.5.2.2). Catalysed by dihydropyrimidinase: CRMP (126836551).
Step 3: 3-Ureidopropionate <=> beta-Alanine. 3-Ureidopropionate + H2O <=> beta-Alanine + CO2 + Ammonia (R00905, EC 3.5.1.6). Catalysed by beta-ureidopropionase: 126834962.
Step 4: New starting compound: Thymine <=> (R)-5,6-Dihydrothymine. (R)-5,6-Dihydrothymine + NADP+ <=> Thymine + NADPH + H+ (R01415, EC 1.3.1.2). Catalysed by dihydropyrimidine dehydrogenase (NADP+): su(r).
Step 5: (R)-5,6-Dihydrothymine <=> (R)-3-Ureidoisobutyrate. (R)-5,6-Dihydrothymine + H2O <=> (R)-3-Ureidoisobutyrate (R03055, EC 3.5.2.2). Catalysed by dihydropyrimidinase: CRMP.
Step 6: (R)-3-Ureidoisobutyrate <=> (R)-3-Amino-2-methylpropanoate. (R)-3-Ureidoisobutyrate + H2O <=> (R)-3-Amino-2-methylpropanoate + CO2 + Ammonia (R04666, EC 3.5.1.6). Catalysed by beta-ureidopropionase: 126834962.

Reaction sequence 17 (genes listed for only part of it):
Step 1: Geranylgeranyl diphosphate <=> Prephytoene diphosphate. 2 Geranylgeranyl diphosphate <=> Diphosphate + Prephytoene diphosphate (R02065, EC 2.5.1.32). Catalysed by 15-cis-phytoene synthase / lycopene beta-cyclase: 126834665, 126834666.
Step 2: Prephytoene diphosphate <=> 15-cis-Phytoene. Prephytoene diphosphate <=> Diphosphate + 15-cis-Phytoene (R04218, EC 2.5.1.32). Catalysed by 15-cis-phytoene synthase / lycopene beta-cyclase: 126834665, 126834666.
Step 3: 15-cis-Phytoene <=> 15,9'-dicis-Phytofluene. Reaction R09653. No gene is listed for this step.
Step 4: 15,9'-dicis-Phytofluene <=> 9,15,9'-tricis-zeta-Carotene. Reaction R09654. No gene is listed for this step.
Step 5: 9,15,9'-tricis-zeta-Carotene <=> 9,9'-dicis-zeta-Carotene. Reaction R09655. No gene is listed for this step.
Step 6: 9,9'-dicis-zeta-Carotene <=> 7,9,9'-tricis-Neurosporene. Reaction R09656. No gene is listed for this step.
Step 7: 7,9,9'-tricis-Neurosporene <=> 7,9,7',9'-tetracis-Lycopene. Reaction R09658. No gene is listed for this step.
Step 8: 7,9,7',9'-tetracis-Lycopene <=> Lycopene. Reaction R07512. No gene is listed for this step.
Step 9: From the product of step 2: 15-cis-Phytoene <=> all-trans-Phytofluene. 15-cis-Phytoene + Acceptor <=> all-trans-Phytofluene + Reduced acceptor (R09692, EC 1.3.99.30). Catalysed by phytoene desaturase (3,4-didehydrolycopene-forming): 126834667, 126834668.
Step 10: all-trans-Phytofluene <=> all-trans-zeta-Carotene. all-trans-Phytofluene + Acceptor <=> all-trans-zeta-Carotene + Reduced acceptor (R04787, EC 1.3.99.30). Catalysed by phytoene desaturase (3,4-didehydrolycopene-forming): 126834667, 126834668.
Step 11: all-trans-zeta-Carotene <=> all-trans-Neurosporene. all-trans-zeta-Carotene + Reduced acceptor + Oxygen <=> all-trans-Neurosporene + 2 H2O + Acceptor (R04798, EC 1.3.99.30). Catalysed by phytoene desaturase (3,4-didehydrolycopene-forming): 126834667, 126834668.
Step 12: all-trans-Neurosporene <=> Lycopene. all-trans-Neurosporene + Reduced acceptor + Oxygen <=> Lycopene + Acceptor + 2 H2O (R04800, EC 1.3.99.30). Catalysed by phytoene desaturase (3,4-didehydrolycopene-forming): 126834667, 126834668.

Reaction sequence 18:
Step 1: GTP <=> Formamidopyrimidine nucleoside triphosphate. GTP + H2O <=> Formamidopyrimidine nucleoside triphosphate (R00428, EC 3.5.4.16). Catalysed by GTP cyclohydrolase IA: Pu (126844246).
Step 2: Formamidopyrimidine nucleoside triphosphate <=> 2,5-Diaminopyrimidine nucleoside triphosphate. Formamidopyrimidine nucleoside triphosphate + H2O <=> 2,5-Diaminopyrimidine nucleoside triphosphate + Formate (R05046, EC 3.5.4.16). Catalysed by GTP cyclohydrolase IA: Pu.
Step 3: 2,5-Diaminopyrimidine nucleoside triphosphate <=> 2,5-Diamino-6-(5'-triphosphoryl-3',4'-trihydroxy-2'-oxopentyl)-amino-4-oxopyrimidine (R05048, EC 3.5.4.16). Catalysed by GTP cyclohydrolase IA: Pu.
Step 4: 2,5-Diamino-6-(5'-triphosphoryl-3',4'-trihydroxy-2'-oxopentyl)-amino-4-oxopyrimidine <=> 7,8-Dihydroneopterin 3'-triphosphate. 7,8-Dihydroneopterin 3'-triphosphate + H2O <=> 2,5-Diamino-6-(5'-triphosphoryl-3',4'-trihydroxy-2'-oxopentyl)-amino-4-oxopyrimidine (R04639, EC 3.5.4.16). Catalysed by GTP cyclohydrolase IA: Pu.
Step 5: 7,8-Dihydroneopterin 3'-triphosphate <=> 6-Pyruvoyltetrahydropterin. 7,8-Dihydroneopterin 3'-triphosphate <=> 6-Pyruvoyltetrahydropterin + Triphosphate (R04286, EC 4.2.3.12). Catalysed by 6-pyruvoyltetrahydropterin/6-carboxytetrahydropterin synthase: purple (126835529).
Step 6: 6-Pyruvoyltetrahydropterin <=> Tetrahydrobiopterin. Tetrahydrobiopterin + 2 NADP+ <=> 6-Pyruvoyltetrahydropterin + 2 NADPH + 2 H+ (R08208, EC 1.1.1.153). Catalysed by sepiapterin reductase: 126838207.

Reaction sequence 19:
Step 1: IMP <=> Xanthosine 5'-phosphate. IMP + NAD+ + H2O <=> Xanthosine 5'-phosphate + NADH + H+ (R01130, EC 1.1.1.205). Catalysed by IMP dehydrogenase: ras (126844915).

This pathway is Metabolic pathways - Adelges cooleyi (spruce gall adelgid).
KEGG pathway acoo01100
